A KEGG organism pathway
Organism: Streptomyces koyangensis (Prokaryotes > Bacteria > Actinomycetota > Streptomyces) (part 7 of 9)
Derived from the reference map by orthology, which does not show that the pathway is active here.

[Further reactions]
* Maleylpyruvate <=> 3-Fumarylpyruvate (R03868, EC 5.2.1.4). Catalysed by maleylpyruvate isomerase: D0C37_26570.
* 3-(4-Hydroxyphenyl)pyruvate <=> (S)-4-Hydroxymandelate. 3-(4-Hydroxyphenyl)pyruvate + Oxygen <=> (S)-4-Hydroxymandelate + CO2 (R06632, EC 1.13.11.46). Catalysed by 4-hydroxymandelate synthase: hppD (D0C37_28235).
* (S)-4-Hydroxymandelate <=> 4-Hydroxyphenylglyoxylate. (S)-4-Hydroxymandelate + Oxygen <=> 4-Hydroxyphenylglyoxylate + Hydrogen peroxide (R06633, EC 1.1.3.46). Catalysed by 4-hydroxymandelate oxidase: D0C37_28255.
* 4-Hydroxyphenylglyoxylate <=> L-4-Hydroxyphenylglycine. 4-Hydroxyphenylglyoxylate + L-Tyrosine <=> L-4-Hydroxyphenylglycine + 3-(4-Hydroxyphenyl)pyruvate (R06626, EC 2.6.1.103). Catalysed by (S)-3,5-dihydroxyphenylglycine transaminase: D0C37_02205, D0C37_28250.
* Mandelonitrile <=> Prunasin. Prunasin + H2O <=> Mandelonitrile + D-Glucose (R02558, EC 3.2.1.21). Catalysed by beta-glucosidase: D0C37_00680, D0C37_24325; beta-glucosidase: D0C37_11625, D0C37_21105, D0C37_22450, D0C37_30095.
* Prunasin <=> Amygdalin. Prunasin + D-Glucose <=> Amygdalin + H2O (R02985, EC 3.2.1.21). Catalysed by beta-glucosidase: D0C37_00680, D0C37_24325; beta-glucosidase: D0C37_11625, D0C37_21105, D0C37_22450, D0C37_30095.
* Quercetin <=> Isoquercitrin. Isoquercitrin + H2O <=> Quercetin + beta-D-Glucose (R13065, EC 3.2.1.21). Catalysed by beta-glucosidase: D0C37_00680, D0C37_24325; beta-glucosidase: D0C37_11625, D0C37_21105, D0C37_22450, D0C37_30095.
* Ferulate <=> Feruloyl-CoA. Ferulate + CoA + ATP <=> Feruloyl-CoA + Products of ATP breakdown (R05744, EC 6.2.1.34). Catalysed by trans-feruloyl-CoA synthase: D0C37_04100.
* Itaconate <=> Itaconyl-CoA. ATP + Itaconate + CoA <=> ADP + Orthophosphate + Itaconyl-CoA (R02404, EC 6.2.1.5). Catalysed by succinyl-CoA synthetase alpha subunit: D0C37_21000; succinyl-CoA synthetase beta subunit: D0C37_20995.
* Itaconate <=> Itaconyl-CoA. Succinyl-CoA + Itaconate <=> Succinate + Itaconyl-CoA (R02407, EC 2.8.3.-). Catalysed by itaconate CoA-transferase: D0C37_02530.
* 2-Deoxy-5-keto-D-gluconic acid 6-phosphate <=> 2-Deoxy-5-keto-D-gluconic acid. 2-Deoxy-5-keto-D-gluconic acid + ATP <=> 2-Deoxy-5-keto-D-gluconic acid 6-phosphate + ADP (R05661, EC 2.7.1.92). Catalysed by 5-dehydro-2-deoxygluconokinase: iolC (D0C37_22805).
* D-Fructose 6-phosphate <=> D-Fructose 1,6-bisphosphate. Diphosphate + D-Fructose 6-phosphate <=> Orthophosphate + D-Fructose 1,6-bisphosphate (R00764, EC 2.7.1.90). Catalysed by ATP-dependent phosphofructokinase / diphosphate-dependent phosphofructokinase: D0C37_08605, D0C37_30015.
* D-Ribulose 5-phosphate <=> D-Ribulose. ATP + D-Ribulose <=> ADP + D-Ribulose 5-phosphate (R01526, EC 2.7.1.16). Catalysed by L-ribulokinase: araB (D0C37_14830).
* GTP <=> Guanosine 3'-diphosphate 5'-triphosphate. ATP + GTP <=> AMP + Guanosine 3'-diphosphate 5'-triphosphate (R00429, EC 2.7.6.5). Catalysed by GTP diphosphokinase / guanosine-3',5'-bis(diphosphate) 3'-diphosphatase: D0C37_06890, D0C37_28745.
* Guanosine 3'-diphosphate 5'-triphosphate <=> Guanosine 3',5'-bis(diphosphate). Guanosine 3'-diphosphate 5'-triphosphate + H2O <=> Guanosine 3',5'-bis(diphosphate) + Orthophosphate (R03409, EC 3.6.1.11, 3.6.1.40). Catalysed by exopolyphosphatase / guanosine-5'-triphosphate,3'-diphosphate pyrophosphatase: D0C37_11785, D0C37_19095.
* Guanosine 3',5'-bis(diphosphate) <=> GDP. Guanosine 3',5'-bis(diphosphate) + H2O <=> GDP + Diphosphate (R00336, EC 3.1.7.2). Catalysed by GTP diphosphokinase / guanosine-3',5'-bis(diphosphate) 3'-diphosphatase: D0C37_06890, D0C37_28745.
* GDP <=> GTP. GTP + Pyruvate <=> GDP + Phosphoenolpyruvate (R00430, EC 2.7.1.40). Catalysed by pyruvate kinase: pyk.
* GTP <=> 3',5'-Cyclic GMP. GTP <=> 3',5'-Cyclic GMP + Diphosphate (R00434, EC 4.6.1.1). Catalysed by adenylate cyclase: D0C37_18395, D0C37_21750.
* Guanine <=> GMP. GMP + Diphosphate <=> Guanine + 5-Phospho-alpha-D-ribose 1-diphosphate (R01229, EC 2.4.2.8). Catalysed by hypoxanthine phosphoribosyltransferase: hpt (D0C37_18835).
* Xanthine <=> Xanthosine 5'-phosphate. Xanthosine 5'-phosphate + Diphosphate <=> Xanthine + 5-Phospho-alpha-D-ribose 1-diphosphate (R02142, EC 2.4.2.8). Catalysed by hypoxanthine phosphoribosyltransferase: hpt.
* Xanthosine 5'-phosphate <=> Xanthosine. Xanthosine 5'-phosphate + H2O <=> Xanthosine + Orthophosphate (R02719, EC 3.1.3.5). Catalysed by 5'-nucleotidase: D0C37_14855; 5'-nucleotidase: D0C37_10500.
* Xanthosine <=> Xanthine. Xanthosine + Orthophosphate <=> Xanthine + alpha-D-Ribose 1-phosphate (R02297, EC 2.4.2.1). Catalysed by purine-nucleoside phosphorylase: D0C37_21675.
* dGTP <=> dGMP. dGTP + H2O <=> dGMP + Diphosphate (R01855, EC 3.6.1.-). Catalysed by XTP/dITP diphosphohydrolase: rdgB (D0C37_10645).
* dGTP <=> Deoxyguanosine. dGTP + H2O <=> Deoxyguanosine + Triphosphate (R01856, EC 3.1.5.1). Catalysed by dGTPase: D0C37_24200.
* Deoxyguanosine <=> dGMP. dGMP + H2O <=> Deoxyguanosine + Orthophosphate (R01968, EC 3.1.3.5). Catalysed by 5'-nucleotidase: D0C37_14855; 5'-nucleotidase: D0C37_10500.
* Deoxyguanosine <=> Guanine. Deoxyguanosine + Orthophosphate <=> Guanine + 2-Deoxy-D-ribose 1-phosphate (R01969, EC 2.4.2.1). Catalysed by purine-nucleoside phosphorylase: D0C37_21675.
* Tetrahydrofolate <=> 10-Formyltetrahydrofolate. 10-Formyltetrahydrofolate + H2O <=> Formate + Tetrahydrofolate (R00944, EC 3.5.1.10). Catalysed by formyltetrahydrofolate deformylase: purU (D0C37_12995).
* Folinic acid <=> 5,10-Methenyltetrahydrofolate. ATP + Folinic acid + H+ <=> ADP + Orthophosphate + 5,10-Methenyltetrahydrofolate (R02301, EC 6.3.3.2). Catalysed by 5-formyltetrahydrofolate cyclo-ligase: D0C37_12485.
* Tetrahydrofolate <=> 10-Formyltetrahydrofolate. L-Methionyl-tRNA + 10-Formyltetrahydrofolate <=> Tetrahydrofolate + N-Formylmethionyl-tRNA (R03940, EC 2.1.2.9). Catalysed by methionyl-tRNA formyltransferase: D0C37_28935.
* Tetrahydrofolate <=> 5,10-Methenyltetrahydrofolate. 5'-Phosphoribosylglycinamide + 5,10-Methenyltetrahydrofolate + H2O <=> 5'-Phosphoribosyl-N-formylglycinamide + Tetrahydrofolate (R04326, EC 2.1.2.2). Catalysed by phosphoribosylglycinamide formyltransferase 1: D0C37_21020.
* L-Methionine <=> Methanethiol. O-Acetyl-L-homoserine + Methanethiol <=> L-Methionine + Acetate (R00651, EC 2.5.1.49). Catalysed by O-acetylhomoserine (thiol)-lyase: D0C37_05775.
* Thiosulfate <=> Sulfite. Thiosulfate + Cyanide ion <=> Sulfite + Thiocyanate (R01931, EC 2.8.1.1). Catalysed by thiosulfate/3-mercaptopyruvate sulfurtransferase: D0C37_06610, D0C37_14745.
* Adenylyl sulfate <=> P1,P4-Bis(5'-adenosyl)tetraphosphate. Adenylyl sulfate + ATP <=> Sulfate + P1,P4-Bis(5'-adenosyl)tetraphosphate (R01618, EC 2.7.7.53). Catalysed by ATP adenylyltransferase: D0C37_28665.
* AMP <=> Adenosine. ATP + Adenosine <=> ADP + AMP (R00185, EC 2.7.1.20). Catalysed by adenosine kinase: D0C37_25460.
* Adenosine <=> Adenine. Adenosine + Orthophosphate <=> Adenine + alpha-D-Ribose 1-phosphate (R01561, EC 2.4.2.1). Catalysed by purine-nucleoside phosphorylase: D0C37_21675.
* AMP <=> Adenine. AMP + Diphosphate <=> Adenine + 5-Phospho-alpha-D-ribose 1-diphosphate (R00190, EC 2.4.2.7). Catalysed by adenine phosphoribosyltransferase: D0C37_28740.
* P1,P4-Bis(5'-adenosyl)tetraphosphate <=> ADP. ADP + ATP <=> Orthophosphate + P1,P4-Bis(5'-adenosyl)tetraphosphate (R00126, EC 2.7.7.53). Catalysed by ATP adenylyltransferase: D0C37_28665.
* ATP <=> 3',5'-Cyclic AMP. ATP <=> 3',5'-Cyclic AMP + Diphosphate (R00089, EC 4.6.1.1). Catalysed by adenylate cyclase: D0C37_18395, D0C37_21750.
* dATP <=> dADP. dATP + Pyruvate <=> dADP + Phosphoenolpyruvate (R01138, EC 2.7.1.40). Catalysed by pyruvate kinase: pyk.
* dADP <=> dAMP. ATP + dAMP <=> ADP + dADP (R01547, EC 2.7.4.3). Catalysed by adenylate kinase: D0C37_20400.
* dAMP <=> Deoxyadenosine. dAMP + H2O <=> Deoxyadenosine + Orthophosphate (R02088, EC 3.1.3.5). Catalysed by 5'-nucleotidase: D0C37_14855; 5'-nucleotidase: D0C37_10500.
* Deoxyadenosine <=> Deoxyinosine. Deoxyadenosine + H2O <=> Deoxyinosine + Ammonia (R02556, EC 3.5.4.4). Catalysed by adenosine deaminase: D0C37_20130, D0C37_21580.
* Deoxyadenosine <=> Adenine. Deoxyadenosine + Orthophosphate <=> Adenine + 2-Deoxy-D-ribose 1-phosphate (R02557, EC 2.4.2.1). Catalysed by purine-nucleoside phosphorylase: D0C37_21675.
* Methanesulfonic acid <=> Sulfite. Methanesulfonic acid + Reduced FMN + Oxygen <=> FMN + Sulfite + H2O + Formaldehyde (R10206, EC 1.14.14.34, 1.14.14.5). Catalysed by FMN reductase: ssuE (D0C37_01115), D0C37_19375; alkanesulfonate monooxygenase: D0C37_01110, D0C37_02245, D0C37_28210.
* L-Methionine <=> Methanethiol. L-Methionine + H2O <=> Methanethiol + Ammonia + 2-Oxobutanoate (R00654, EC 4.4.1.11). Catalysed by methionine-gamma-lyase: D0C37_29750.
* Cob(I)yrinate a,c diamide <=> Adenosyl cobyrinate a,c diamide. Cob(I)yrinate a,c diamide + ATP <=> Adenosyl cobyrinate a,c diamide + Triphosphate (R05220, EC 2.5.1.17). Catalysed by cob(I)alamin adenosyltransferase: D0C37_08910; cob(I)alamin adenosyltransferase: cobO.
* 1-(5'-Phosphoribosyl)-5-amino-4-imidazolecarboxamide <=> 5-Amino-4-imidazolecarboxyamide. 1-(5'-Phosphoribosyl)-5-amino-4-imidazolecarboxamide + Diphosphate <=> 5-Amino-4-imidazolecarboxyamide + 5-Phospho-alpha-D-ribose 1-diphosphate (R04378, EC 2.4.2.7). Catalysed by adenine phosphoribosyltransferase: D0C37_28740.
* Hypoxanthine <=> Adenine. Adenine + H2O <=> Hypoxanthine + Ammonia (R01244, EC 3.5.4.2). Catalysed by adenine deaminase: D0C37_23695.
* Hypoxanthine <=> Deoxyinosine. Deoxyinosine + Orthophosphate <=> Hypoxanthine + 2-Deoxy-D-ribose 1-phosphate (R02748, EC 2.4.2.1). Catalysed by purine-nucleoside phosphorylase: D0C37_21675.
* IMP <=> Hypoxanthine. IMP + Diphosphate <=> Hypoxanthine + 5-Phospho-alpha-D-ribose 1-diphosphate (R01132, EC 2.4.2.8). Catalysed by hypoxanthine phosphoribosyltransferase: hpt.
* IMP <=> GMP. IMP + Ammonia + NADP+ <=> GMP + NADPH + H+ (R01134, EC 1.7.1.7). Catalysed by GMP reductase: D0C37_28990.
* Dimethylallyl diphosphate <=> tRNA containing 6-isopentenyladenosine. Dimethylallyl diphosphate + tRNA adenine <=> Diphosphate + tRNA containing 6-isopentenyladenosine (R01122, EC 2.5.1.75). Catalysed by tRNA dimethylallyltransferase: miaA (D0C37_06905).
* 3-Methyl-2-oxobutanoic acid <=> L-Valine. L-Valine + Pyruvate <=> 3-Methyl-2-oxobutanoic acid + L-Alanine (R01215, EC 2.6.1.66). Catalysed by alanine-synthesizing transaminase: D0C37_21950.
* 3-Methyl-2-oxobutanoic acid <=> L-Valine. L-Valine + H2O + NAD+ <=> 3-Methyl-2-oxobutanoic acid + Ammonia + NADH + H+ (R01434, EC 1.4.1.23). Catalysed by valine dehydrogenase (NAD+): D0C37_17215.
* 3-Methyl-2-oxobutanoic acid <=> [Dihydrolipoyllysine-residue (2-methylpropanoyl)transferase] S-(2-methylpropanoyl)dihydrolipoyllysine. 3-Methyl-2-oxobutanoic acid + Enzyme N6-(lipoyl)lysine <=> [Dihydrolipoyllysine-residue (2-methylpropanoyl)transferase] S-(2-methylpropanoyl)dihydrolipoyllysine + CO2 (R01701, EC 1.2.4.4). Catalysed by 2-oxoisovalerate dehydrogenase E1 component subunit alpha: pdhA; 2-oxoisovalerate dehydrogenase E1 component subunit beta: D0C37_16135, D0C37_16200.
* 2-Oxobutanoate <=> 2-(alpha-Hydroxypropyl)thiamine diphosphate. 2-Oxobutanoate + Thiamin diphosphate <=> 2-(alpha-Hydroxypropyl)thiamine diphosphate + CO2 (R10996, EC 1.2.4.4). Catalysed by 2-oxoisovalerate dehydrogenase E1 component subunit alpha: pdhA; 2-oxoisovalerate dehydrogenase E1 component subunit beta: D0C37_16135, D0C37_16200.
* 2-(alpha-Hydroxypropyl)thiamine diphosphate <=> Enzyme N6-(S-propyldihydrolipoyl)lysine. 2-(alpha-Hydroxypropyl)thiamine diphosphate + Enzyme N6-(lipoyl)lysine <=> Enzyme N6-(S-propyldihydrolipoyl)lysine + Thiamin diphosphate (R10997, EC 1.2.4.4). Catalysed by 2-oxoisovalerate dehydrogenase E1 component subunit alpha: pdhA; 2-oxoisovalerate dehydrogenase E1 component subunit beta: D0C37_16135, D0C37_16200.
* (S)-3-Methyl-2-oxopentanoic acid <=> [Dihydrolipoyllysine-residue (2-methylpropanoyl)transferase] S-(2-methylbutanoyl)dihydrolipoyllysine. (S)-3-Methyl-2-oxopentanoic acid + Enzyme N6-(lipoyl)lysine <=> [Dihydrolipoyllysine-residue (2-methylpropanoyl)transferase] S-(2-methylbutanoyl)dihydrolipoyllysine + CO2 (R04225, EC 1.2.4.4). Catalysed by 2-oxoisovalerate dehydrogenase E1 component subunit alpha: pdhA; 2-oxoisovalerate dehydrogenase E1 component subunit beta: D0C37_16135, D0C37_16200.
* (S)-2-Methylbutanoyl-CoA <=> [Dihydrolipoyllysine-residue (2-methylpropanoyl)transferase] S-(2-methylbutanoyl)dihydrolipoyllysine. (S)-2-Methylbutanoyl-CoA + Enzyme N6-(dihydrolipoyl)lysine <=> CoA + [Dihydrolipoyllysine-residue (2-methylpropanoyl)transferase] S-(2-methylbutanoyl)dihydrolipoyllysine (R03174, EC 2.3.1.168). Catalysed by 2-oxoisovalerate dehydrogenase E2 component (dihydrolipoyl transacylase): D0C37_16130, D0C37_16195.
* alpha-D-Glucose <=> D-Fructose (R00878, EC 5.3.1.5). Catalysed by xylose isomerase: xylA (D0C37_02380).
* D-Fructose <=> D-Fructose 6-phosphate. ATP + D-Fructose <=> ADP + D-Fructose 6-phosphate (R00760, EC 2.7.1.4). Catalysed by fructokinase: D0C37_04420.
* D-Fructose 1-phosphate <=> Glycerone phosphate. D-Fructose 1-phosphate <=> Glycerone phosphate + D-Glyceraldehyde (R02568, EC 4.1.2.13). Catalysed by fructose-bisphosphate aldolase, class II: D0C37_13940, D0C37_15455.
* D-Fructose 1-phosphate <=> D-Fructose 1,6-bisphosphate. ATP + D-Fructose 1-phosphate <=> ADP + D-Fructose 1,6-bisphosphate (R13203, EC 2.7.1.56). Catalysed by 1-phosphofructokinase: pfkB (D0C37_01340).
* D-Fructose <=> D-Fructose 1-phosphate. Protein N(pi)-phospho-L-histidine + D-Fructose <=> Protein histidine + D-Fructose 1-phosphate (R03232, EC 2.7.1.202). Catalysed by fructose PTS system EIIBC or EIIC component: D0C37_01345.
* alpha-D-Glucose <=> beta-D-Glucose (R01602, EC 5.1.3.3). Catalysed by aldose 1-epimerase: D0C37_10115, D0C37_15465.
* beta-D-Glucose <=> beta-D-Glucose 6-phosphate. ATP + beta-D-Glucose <=> ADP + beta-D-Glucose 6-phosphate (R01600, EC 2.7.1.2). Catalysed by glucokinase: D0C37_01590, D0C37_04280, D0C37_13915, D0C37_25620, D0C37_30985.
* beta-D-Glucose <=> beta-D-Glucose 6-phosphate. Polyphosphate + beta-D-Glucose <=> Polyphosphate + beta-D-Glucose 6-phosphate (R02187, EC 2.7.1.63). Catalysed by polyphosphate glucokinase: D0C37_22385.
* alpha-D-Glucose 6-phosphate <=> alpha-D-Glucose. Protein N(pi)-phospho-L-histidine + D-Glucose <=> Protein histidine + alpha-D-Glucose 6-phosphate (R02738, EC 2.7.1.199). Catalysed by sugar PTS system EIIA component: D0C37_29300.
* CTP <=> CMP. CTP + H2O <=> CMP + Diphosphate (R00515, EC 3.6.1.-). Catalysed by nucleoside triphosphate pyrophosphatase: D0C37_21730.
* CMP <=> Cytidine. CMP + H2O <=> Cytidine + Orthophosphate (R00511, EC 3.1.3.5). Catalysed by 5'-nucleotidase: D0C37_14855; 5'-nucleotidase: D0C37_10500.
* Cytidine <=> Uridine. Cytidine + H2O <=> Uridine + Ammonia (R01878, EC 3.5.4.5). Catalysed by cytidine deaminase: D0C37_21515, D0C37_27480, D0C37_30660.
* Uracil <=> Cytosine. Cytosine + H2O <=> Uracil + Ammonia (R00974, EC 3.5.4.1). Catalysed by cytosine/creatinine deaminase: D0C37_20090.
* CMP <=> Cytidine. ATP + Cytidine <=> ADP + CMP (R00513, EC 2.7.1.48). Catalysed by uridine kinase: D0C37_21640.
* CMP <=> Cytidine. UTP + Cytidine <=> UDP + CMP (R00516). Catalysed by uridine kinase: D0C37_21640.
* CMP <=> Cytidine. GTP + Cytidine <=> GDP + CMP (R00517, EC 2.7.1.48). Catalysed by uridine kinase: D0C37_21640.
* CMP <=> Cytidine. dATP + Cytidine <=> dADP + CMP (R01548). Catalysed by uridine kinase: D0C37_21640.
* CMP <=> Cytidine. dGTP + Cytidine <=> dGDP + CMP (R02091). Catalysed by uridine kinase: D0C37_21640.
* CMP <=> Cytidine. dCTP + Cytidine <=> dCDP + CMP (R02371). Catalysed by uridine kinase: D0C37_21640.
* CMP <=> Cytidine. dUTP + Cytidine <=> dUDP + CMP (R02372). Catalysed by uridine kinase: D0C37_21640.
* CDP <=> CMP. ATP + CMP <=> ADP + CDP (R00512, EC 2.7.4.25). Catalysed by CMP/dCMP kinase: D0C37_27330.
* dCTP <=> dUTP. dCTP + H2O <=> dUTP + Ammonia (R02325, EC 3.5.4.13). Catalysed by dCTP deaminase: D0C37_15810.
* dUDP <=> dUMP. ATP + dUMP <=> ADP + dUDP (R02098, EC 2.7.4.9). Catalysed by dTMP kinase: D0C37_17980.
* D-Proline <=> 1-Pyrroline-2-carboxylate. D-Proline + Oxygen <=> 1-Pyrroline-2-carboxylate + Hydrogen peroxide (R02894, EC 1.4.3.3). Catalysed by D-amino-acid oxidase: D0C37_03010.
* L-Serine <=> Dehydroalanine. L-Serine <=> Dehydroalanine + H2O (R00590, EC 4.3.1.17). Catalysed by L-serine dehydratase: D0C37_08345.
* L-Serine <=> L-Cysteine. L-Serine + Hydrogen sulfide <=> L-Cysteine + H2O (R00891, EC 4.2.1.22). Catalysed by cystathionine beta-synthase: D0C37_11695.
* L-Serine <=> 5,10-Methylenetetrahydromethanopterin. L-Serine + 5,6,7,8-Tetrahydromethanopterin <=> 5,10-Methylenetetrahydromethanopterin + Glycine + H2O (R09099, EC 2.1.2.1). Catalysed by glycine hydroxymethyltransferase: D0C37_08340, D0C37_12710.
* D-Glycerate <=> 2-Hydroxy-3-oxopropanoate. D-Glycerate + NAD+ <=> 2-Hydroxy-3-oxopropanoate + NADH + H+ (R01745, EC 1.1.1.60). Catalysed by 2-hydroxy-3-oxopropionate reductase: D0C37_04495.
* D-Glycerate <=> 2-Hydroxy-3-oxopropanoate. D-Glycerate + NADP+ <=> 2-Hydroxy-3-oxopropanoate + NADPH + H+ (R01747, EC 1.1.1.60). Catalysed by 2-hydroxy-3-oxopropionate reductase: D0C37_04495.
* Chitin <=> N-Acetyl-D-glucosamine. Chitin + H2O <=> N-Acetyl-D-glucosamine + Chitin (R01206, EC 3.2.1.14). Catalysed by chitinase: D0C37_07425, D0C37_08930, D0C37_08935, D0C37_22080, D0C37_29105.
* Chitosan <=> D-Glucosaminide. Chitosan + H2O <=> D-Glucosaminide + Chitosan (R02833, EC 3.2.1.132). Catalysed by chitosanase: D0C37_04445, D0C37_26165.
* Chitin <=> Chitobiose. Chitin + H2O <=> Chitobiose + Chitin (R02334, EC 3.2.1.14). Catalysed by chitinase: D0C37_07425, D0C37_08930, D0C37_08935, D0C37_22080, D0C37_29105.
* Chitobiose <=> N-Acetyl-D-glucosamine. Chitobiose + H2O <=> 2 N-Acetyl-D-glucosamine (R00022, EC 3.2.1.52). Catalysed by beta-N-acetylhexosaminidase: D0C37_09585, D0C37_22765; hexosaminidase: D0C37_10920, D0C37_21360.
* Uroporphyrinogen I <=> Coproporphyrinogen I. Uroporphyrinogen I <=> Coproporphyrinogen I + 4 CO2 (R04972, EC 4.1.1.37). Catalysed by uroporphyrinogen decarboxylase: D0C37_05170.
* Protoporphyrin <=> Magnesium protoporphyrin. ATP + Protoporphyrin + Magnesium cation + H2O <=> ADP + Orthophosphate + Magnesium protoporphyrin + 2 H+ (R03877, EC 6.6.1.1). Catalysed by magnesium chelatase subunit D: D0C37_26865.
* Heme <=> Heme O. Heme + H2O + trans,trans-Farnesyl diphosphate <=> Heme O + Diphosphate (R07411, EC 2.5.1.141). Catalysed by heme o synthase: D0C37_26665.
* Heme O <=> Heme A. Heme O + H2O + 2 Acceptor <=> Heme A + 2 Reduced acceptor (R07412, EC 1.17.99.9). Catalysed by heme a synthase: D0C37_26685.
* Heme <=> Biliverdin. Heme + 6 Reduced ferredoxin + 3 Oxygen + 6 H+ <=> Biliverdin + Fe2+ + CO + 6 Oxidized ferredoxin + 3 H2O (R11579, EC 1.14.15.20). Catalysed by heme oxygenase (biliverdin-producing, ferredoxin): D0C37_24890.
* Hydroxyproline <=> L-1-Pyrroline-3-hydroxy-5-carboxylate. Hydroxyproline + NAD+ <=> L-1-Pyrroline-3-hydroxy-5-carboxylate + NADH + H+ (R03291, EC 1.5.1.2). Catalysed by pyrroline-5-carboxylate reductase: proC.
* Hydroxyproline <=> L-1-Pyrroline-3-hydroxy-5-carboxylate. Hydroxyproline + NADP+ <=> L-1-Pyrroline-3-hydroxy-5-carboxylate + NADPH + H+ (R03293, EC 1.5.1.2). Catalysed by pyrroline-5-carboxylate reductase: proC.
* alpha-D-Ribose 1-phosphate <=> D-Ribose 5-phosphate (R01057, EC 5.4.2.2). Catalysed by phosphoglucomutase: D0C37_29975.
* UMP <=> UTP. UTP + H2O <=> UMP + Diphosphate (R00662, EC 3.6.1.-). Catalysed by nucleoside triphosphate pyrophosphatase: D0C37_21730.
* UMP <=> Uridine. UMP + H2O <=> Uridine + Orthophosphate (R00963, EC 3.1.3.5). Catalysed by 5'-nucleotidase: D0C37_14855; 5'-nucleotidase: D0C37_10500.
* UMP <=> Uracil. UMP + Diphosphate <=> Uracil + 5-Phospho-alpha-D-ribose 1-diphosphate (R00966, EC 2.4.2.9). Catalysed by uracil phosphoribosyltransferase: D0C37_16995; pyrimidine operon attenuation protein / uracil phosphoribosyltransferase: pyrR (D0C37_28860).
* UMP <=> Uridine. UTP + Uridine <=> UDP + UMP (R00967). Catalysed by uridine kinase: D0C37_21640.
* UMP <=> Uridine. GTP + Uridine <=> GDP + UMP (R00968, EC 2.7.1.48). Catalysed by uridine kinase: D0C37_21640.
* UMP <=> Uridine. ITP + Uridine <=> IDP + UMP (R00970). Catalysed by uridine kinase: D0C37_21640.
* UMP <=> Uridine. dGTP + Uridine <=> dGDP + UMP (R01880). Catalysed by uridine kinase: D0C37_21640.
* UMP <=> Uridine. dTTP + Uridine <=> dTDP + UMP (R02097). Catalysed by uridine kinase: D0C37_21640.
* UMP <=> Uridine. dCTP + Uridine <=> dCDP + UMP (R02327). Catalysed by uridine kinase: D0C37_21640.
* UMP <=> Uridine. dUTP + Uridine <=> dUDP + UMP (R02332). Catalysed by uridine kinase: D0C37_21640.
* Thiamin diphosphate <=> Thiamin monophosphate. Thiamin diphosphate + H2O <=> Thiamin monophosphate + Orthophosphate (R00615, EC 3.6.1.-). Catalysed by ribosome biogenesis GTPase / thiamine phosphate phosphatase: rsgA.
* Thiamin diphosphate <=> Thiamin triphosphate. Thiamin diphosphate + ADP <=> Thiamin triphosphate + AMP (R11319, EC 2.7.4.3). Catalysed by adenylate kinase: D0C37_20400.
* Inositol 1-phosphate <=> myo-Inositol. Inositol 1-phosphate + H2O <=> myo-Inositol + Orthophosphate (R01185, EC 3.1.3.25). Catalysed by myo-inositol-1(or 4)-monophosphatase: D0C37_06580.
* myo-Inositol <=> 2,4,6/3,5-Pentahydroxycyclohexanone. myo-Inositol + NAD+ <=> 2,4,6/3,5-Pentahydroxycyclohexanone + NADH + H+ (R01183, EC 1.1.1.18). Catalysed by myo-inositol 2-dehydrogenase / D-chiro-inositol 1-dehydrogenase: D0C37_04305.
* 2,4,6/3,5-Pentahydroxycyclohexanone <=> 3D-3,5/4-Trihydroxycyclohexane-1,2-dione. 2,4,6/3,5-Pentahydroxycyclohexanone <=> 3D-3,5/4-Trihydroxycyclohexane-1,2-dione + H2O (R02782, EC 4.2.1.44). Catalysed by inosose dehydratase: D0C37_22800.
* 3D-3,5/4-Trihydroxycyclohexane-1,2-dione <=> 5-Deoxy-D-glucuronate. 3D-3,5/4-Trihydroxycyclohexane-1,2-dione + H2O <=> 5-Deoxy-D-glucuronate (R08603, EC 3.7.1.22). Catalysed by 3D-(3,5/4)-trihydroxycyclohexane-1,2-dione acylhydrolase (decyclizing): iolD (D0C37_22820).
* 5-Deoxy-D-glucuronate <=> 2-Deoxy-5-keto-D-gluconic acid (R08503, EC 5.3.1.30). Catalysed by 5-deoxy-glucuronate isomerase: iolB (D0C37_22815).
* 1-Phosphatidyl-D-myo-inositol <=> Phosphatidyl-myo-inositol monomannoside. GDP-D-mannose + 1-Phosphatidyl-D-myo-inositol <=> GDP + Phosphatidyl-myo-inositol monomannoside (R12038, EC 2.4.1.345). Catalysed by phosphatidyl-myo-inositol alpha-mannosyltransferase: D0C37_28685.
* Triacylated phosphatidyl-myo-inositol monomannoside <=> Triacylated phosphatidyl-myo-inositol dimannoside. GDP-D-mannose + Triacylated phosphatidyl-myo-inositol monomannoside <=> GDP + Triacylated phosphatidyl-myo-inositol dimannoside (R12041, EC 2.4.1.346). Catalysed by phosphatidyl-myo-inositol dimannoside synthase: D0C37_03150, D0C37_06260, D0C37_25590.
* Phosphatidyl-myo-inositol monomannoside <=> Phosphatidyl-myo-inositol dimannoside. GDP-D-mannose + Phosphatidyl-myo-inositol monomannoside <=> GDP + Phosphatidyl-myo-inositol dimannoside (R12040, EC 2.4.1.346). Catalysed by phosphatidyl-myo-inositol dimannoside synthase: D0C37_03150, D0C37_06260, D0C37_25590.
* Menaquinone <=> Menaquinol. Menaquinone + H+ + NADH <=> Menaquinol + NAD+ (R02964, EC 1.6.5.2). Catalysed by NAD(P)H dehydrogenase (quinone): D0C37_05705, D0C37_18795; NAD(P)H dehydrogenase (quinone): D0C37_19975.
* 2-Polyprenyl-6-methoxy-1,4-benzoquinone <=> 2-Polyprenyl-3-methyl-6-methoxy-1,4-benzoquinone. 2-Polyprenyl-6-methoxy-1,4-benzoquinone + S-Adenosyl-L-methionine <=> 2-Polyprenyl-3-methyl-6-methoxy-1,4-benzoquinone + S-Adenosyl-L-homocysteine (R08774). Catalysed by demethylmenaquinone methyltransferase / 2-methoxy-6-polyprenyl-1,4-benzoquinol methylase: D0C37_19770.
* Links Ubiquinol and Ubiquinone. 2 Ubiquinol + Oxygen + 4 H+ <=> 2 Ubiquinone + 2 H2O + 4 H+ (R11325, EC 7.1.1.7). Catalysed by cytochrome bd ubiquinol oxidase subunit I: D0C37_16705; cytochrome bd ubiquinol oxidase subunit II: cydB (D0C37_16710).
* L-Homocysteine <=> L-Methionine. S-Methyl-L-methionine + L-Homocysteine <=> 2 L-Methionine (R11063, EC 2.1.1.10). Catalysed by homocysteine S-methyltransferase: D0C37_04790.
* meso-2,6-Diaminoheptanedioate <=> UDP-N-acetylmuramoyl-L-alanyl-gamma-D-glutamyl-meso-2,6-diaminopimelate. ATP + UDP-N-acetylmuramoyl-L-alanyl-D-glutamate + meso-2,6-Diaminoheptanedioate <=> ADP + Orthophosphate + UDP-N-acetylmuramoyl-L-alanyl-gamma-D-glutamyl-meso-2,6-diaminopimelate (R02788, EC 6.3.2.13). Catalysed by UDP-N-acetylmuramoyl-L-alanyl-D-glutamate--2,6-diaminopimelate ligase: D0C37_25835.
* UDP-N-acetylmuramoyl-L-alanyl-gamma-D-glutamyl-meso-2,6-diaminopimelate <=> UDP-N-acetylmuramoyl-L-alanyl-D-glutamyl-6-carboxy-L-lysyl-D-alanyl-D-alanine. ATP + UDP-N-acetylmuramoyl-L-alanyl-gamma-D-glutamyl-meso-2,6-diaminopimelate + D-Alanyl-D-alanine <=> ADP + Orthophosphate + UDP-N-acetylmuramoyl-L-alanyl-D-glutamyl-6-carboxy-L-lysyl-D-alanyl-D-alanine (R04617, EC 6.3.2.10). Catalysed by UDP-N-acetylmuramoyl-tripeptide--D-alanyl-D-alanine ligase: D0C37_00995, murF (D0C37_25840).
* UDP-N-acetylmuramoyl-L-alanyl-D-glutamyl-6-carboxy-L-lysyl-D-alanyl-D-alanine <=> Undecaprenyl-diphospho-N-acetylmuramoyl-L-alanyl-D-glutamyl-meso-2,6-diaminopimeloyl-D-alanyl-D-alanine. UDP-N-acetylmuramoyl-L-alanyl-D-glutamyl-6-carboxy-L-lysyl-D-alanyl-D-alanine + di-trans,poly-cis-Undecaprenyl phosphate <=> UMP + Undecaprenyl-diphospho-N-acetylmuramoyl-L-alanyl-D-glutamyl-meso-2,6-diaminopimeloyl-D-alanyl-D-alanine (R05630, EC 2.7.8.13). Catalysed by phospho-N-acetylmuramoyl-pentapeptide-transferase: D0C37_25845.
* Undecaprenyl-diphospho-N-acetylmuramoyl-L-alanyl-D-glutamyl-meso-2,6-diaminopimeloyl-D-alanyl-D-alanine <=> Undecaprenyl-diphospho-N-acetylmuramoyl-(N-acetylglucosamine)-L-alanyl-D-glutamyl-meso-2,6-diaminopimeloyl-D-alanyl-D-alanine. Undecaprenyl-diphospho-N-acetylmuramoyl-L-alanyl-D-glutamyl-meso-2,6-diaminopimeloyl-D-alanyl-D-alanine + UDP-N-acetyl-alpha-D-glucosamine <=> Undecaprenyl-diphospho-N-acetylmuramoyl-(N-acetylglucosamine)-L-alanyl-D-glutamyl-meso-2,6-diaminopimeloyl-D-alanyl-D-alanine + UDP (R05032, EC 2.4.1.227). Catalysed by UDP-N-acetylglucosamine--N-acetylmuramyl-(pentapeptide) pyrophosphoryl-undecaprenol N-acetylglucosamine transferase: murG (D0C37_25860).
* Sucrose <=> D-Glucose + D-Fructose. Sucrose + H2O <=> D-Fructose + D-Glucose (R00801, EC 3.2.1.20). Catalysed by alpha-glucosidase: D0C37_06675, D0C37_25055, D0C37_29280.
* alpha,alpha-Trehalose <=> D-Glucose. alpha,alpha-Trehalose + Orthophosphate <=> D-Glucose + beta-D-Glucose 1-phosphate (R02727, EC 2.4.1.64). Catalysed by alpha,alpha-trehalose phosphorylase: D0C37_20570.
* UDP-glucose <=> alpha,alpha'-Trehalose 6-phosphate. UDP-glucose + alpha-D-Glucose 6-phosphate <=> UDP + alpha,alpha'-Trehalose 6-phosphate (R02737, EC 2.4.1.15). Catalysed by trehalose 6-phosphate synthase: D0C37_13830.
* alpha,alpha'-Trehalose 6-phosphate <=> alpha,alpha-Trehalose. alpha,alpha'-Trehalose 6-phosphate + H2O <=> alpha,alpha-Trehalose + Orthophosphate (R02778, EC 3.1.3.12). Catalysed by trehalose 6-phosphate phosphatase: otsB (D0C37_13835).
* Cellulose <=> Cellobiose. Cellulose + H2O <=> Cellulose + Cellobiose (R02886, EC 3.2.1.91). Catalysed by cellulose 1,4-beta-cellobiosidase: D0C37_12820.
* Cellobiose <=> D-Glucose. Cellobiose + H2O <=> 2 D-Glucose (R00306, EC 3.2.1.21). Catalysed by beta-glucosidase: D0C37_00680, D0C37_24325; beta-glucosidase: D0C37_11625, D0C37_21105, D0C37_22450, D0C37_30095.

This pathway is Metabolic pathways - Streptomyces koyangensis.
KEGG pathway sky01100
